EMBL GEMs Propionibacterium namnetense NTS 31307302: Glycine and Serine Metabolism
Organism: Propionibacterium namnetense NTS 31307302
12 reactions and 14 genes.
The model file names no subsystems; reactions are grouped by the subsystem or pathway that their identifiers have in BiGG, VMH, KEGG or MetaCyc, so a group may be only a fragment of its pathway.

1. Alanine glyoxylate aminotransferase  irreversible, EC 2.6.1.44
   L-Alanine + Glyoxylate ⇌ Glycine + Pyruvate  (cytosol)

2. Glycine hydroxymethyltransferase, reversible, EC 2.1.2.1
   L-Serine + 5,6,7,8-Tetrahydrofolate ⇌ Glycine + H2O + 5,10-Methylenetetrahydrofolate  (cytosol)
   Genes: WP_002549536.1

3. Glycine C-acetyltransferase, EC 2.3.1.37
   Acetyl-CoA + Glycine ⇌ L-2-Amino-3-oxobutanoate + Coenzyme A  (cytosol)
   Genes: WP_063811609.1 or WP_082863977.1

4. D-serine dehydrogenase
   Nicotinamide adenine dinucleotide phosphate + D-Serine ⇌ 2-Aminomalonate semialdehyde + H+ + Nicotinamide adenine dinucleotide phosphate - reduced  (cytosol)
   Genes: WP_002549463.1

5. L-serine dehydrogenase, EC 1.1.1.276
   Nicotinamide adenine dinucleotide phosphate + L-Serine ⇌ 2-Aminomalonate semialdehyde + H+ + Nicotinamide adenine dinucleotide phosphate - reduced  (cytosol)
   Genes: WP_002549463.1 or WP_063811500.1

6. Glycerate kinase, EC 2.7.1.31
   ATP + (R)-Glycerate → D-Glycerate 2-phosphate + ADP + H+  (cytosol)
   Genes: WP_063810631.1

7. Phosphoglycerate dehydrogenase, EC 1.1.1.95
   3-Phospho-D-glycerate + Nicotinamide adenine dinucleotide → 3-Phosphohydroxypyruvate + H+ + Nicotinamide adenine dinucleotide - reduced  (cytosol)
   Genes: WP_063811331.1 or WP_082863967.1

8. Phosphoserine transaminase, EC 2.6.1.52
   3-Phosphohydroxypyruvate + L-Glutamate → 2-Oxoglutarate + O-Phospho-L-serine  (cytosol)
   Genes: WP_063810973.1

9. Phosphoserine phosphatase (L-serine), EC 3.1.3.3
   H2O + O-Phospho-L-serine → Phosphate + L-Serine  (cytosol)
   Genes: WP_002550283.1

10. L-serine deaminase, EC 4.3.1.19
   L-Serine → Ammonium + Pyruvate  (cytosol)
   Genes: WP_002548970.1 or WP_002549485.1

11. Sarcosine oxidase, EC 1.5.3.1
   H2O + O2 + Sarcosine → Formaldehyde + Glycine + Hydrogen peroxide  (cytosol)

12. L-threonine dehydrogenase, EC 1.1.1.103
   Nicotinamide adenine dinucleotide + L-Threonine → L-2-Amino-3-oxobutanoate + H+ + Nicotinamide adenine dinucleotide - reduced  (cytosol)
   Genes: WP_063810866.1 or WP_063811007.1